One subsystem of AGORA2 Streptococcus pneumoniae GA44378, a genome-scale metabolic model of Streptococcus pneumoniae GA44378, version 2.01: 3 reactions and 2 genes.

1. 6, 7-Dihydropteridine Reductase, EC 1.5.1.34
   6,7-dihydrobiopterin + H+ + NADH -> NAD+ + 5,6,7,8-tetrahydrobiopterin  (cytosol)
   Genes: SPAR82_RS06025

2. GTP Cyclohydrolase I, EC 3.5.4.16
   GTP + H2O -> 7,8-dihydroneopterin 3-triphosphate(4-) + Formate + H+  (cytosol)
   Genes: 760823.3.281_1.peg

3. NADPH:6, 7-Dihydropteridine Oxidoreductase Ec:1.5.1.34
   6,7-dihydrobiopterin + H+ + NADPH -> NADP+ + 5,6,7,8-tetrahydrobiopterin  (cytosol)
   Genes: SPAR82_RS06025

Genes: SPAR82_RS06025, 760823.3.281_1.peg

Subsystem: Tetrahydrobiopterin metabolism